Path2Models BMID000000142550: Inositol phosphate metabolism
Organism: Lactobacillus rhamnosus ATCC 8530
13 reactions and 10 genes.
The model assigns no subsystems; reactions are grouped by the KEGG pathway of their KEGG reaction, so a group may be only a fragment of its pathway. Arrows are two-way because the pipeline did not curate directions.

- glycerone phosphate ⇌ D-glyceraldehyde 3-phosphate in the intracellular. D-glyceraldehyde-3-phosphate aldose-ketose-isomerase (EC 5.3.1.1), encoded by LRHK_973. KEGG R01015.
- H2O + 1D-myo-inositol 3-phosphate(2-) ⇌ myo-inositol + phosphate in the intracellular. 1D-myo-Inositol 3-phosphate phosphohydrolase (EC 3.1.3.25), encoded by LRHK_1316. KEGG R01187.
- H(+) + NADH(2-) + 2,4,6/3,5-pentahydroxycyclohexanone ⇌ myo-inositol + NAD(+) in the intracellular. myo-Inositol:NAD+ 2-oxidoreductase (EC 1.1.1.18), encoded by LRHK_268 or LRHK_269. KEGG R01183.
- H2O + 1D-myo-inositol 4-phosphate(2-) ⇌ myo-inositol + phosphate in the intracellular. 1D-myo-Inositol 4-phosphate phosphohydrolase (EC 3.1.3.25), encoded by LRHK_1316. KEGG R01186.
- H2O + 1D-myo-inositol 1-phosphate(2-) ⇌ myo-inositol + phosphate in the intracellular. 1D-myo-Inositol 1-phosphate phosphohydrolase (EC 3.1.3.25), encoded by LRHK_1316. KEGG R01185.
- CoA + 3-oxopropanoate + NAD(+) ⇌ NADH(2-) + CO(2) + acetyl-CoA(4-) in the intracellular. 3-Oxopropanoate:NAD+ oxidoreductase (decarboxylating, CoA-acetylating) (EC 1.2.1.-, 1.2.1.18, 1.2.1.27), encoded by LRHK_264. KEGG R00705.
- CO(2) + acetyl-CoA(4-) + NADPH ⇌ CoA + 3-oxopropanoate + NADP(+) in the intracellular. 3-Oxopropanoate:NADP+ oxidoreductase (decarboxylating, CoA-acetylating) (EC 1.2.1.-, 1.2.1.18), encoded by LRHK_264. KEGG R00706.
- H(+) + NADH(2-) + 2D-2,3,5/4,6-pentahydroxycyclohexanone ⇌ 1D-chiro-inositol + NAD(+) in the intracellular. D-chiro-inositol:NAD+ oxidoreductase (EC 1.1.1.18, 1.1.1.n6), encoded by LRHK_268 or LRHK_269. KEGG R09951.
- H(+) + 3D-3,5/4-trihydroxycyclohexane-1,2-dione + H2O ⇌ 2,4,6/3,5-pentahydroxycyclohexanone in the intracellular. 2,4,6/3,5-Pentahydroxycyclohexanone hydro-lyase (EC 4.2.1.44), encoded by LRHK_270. KEGG R02782.
- 2,4,6/3,5-pentahydroxycyclohexanone ⇌ 2D-2,3,5/4,6-pentahydroxycyclohexanone in the intracellular. R09952 (EC 5.3.99.-, 5.3.99.n1), encoded by LRHK_273. KEGG R09952.
- H(+) + 3D-3,5/4-trihydroxycyclohexane-1,2-dione + H2O ⇌ H(+) + 5-deoxy-D-glucuronate in the intracellular. 3D-(3,5/4)-Trihydroxycyclohexane-1,2-dione acylhydrolase (decyclizing) (EC 3.7.1.-, 3.7.1.n2), encoded by LRHK_267. KEGG R08603.
- 5-dehydro-2-deoxy-D-gluconate ⇌ 5-deoxy-D-glucuronate in the intracellular. 5-Deoxy-glucuranate isomerase (EC 5.3.1.-, 5.3.1.n1), encoded by LRHK_265. KEGG R08503.
- H(+) + 6-phosphonato-5-dehydro-2-deoxy-D-gluconate(3-) + ADP ⇌ 5-dehydro-2-deoxy-D-gluconate + ATP in the intracellular. ATP:5-dehydro-2-deoxy-D-gluconate 6-phosphotransferase (EC 2.7.1.92), encoded by LRHK_266. KEGG R05661.